Fructose and mannose metabolism in Enterococcus faecalis ERV93
Subsystem of AGORA2 Enterococcus faecalis ERV93, a genome-scale metabolic model of Enterococcus faecalis ERV93, version 2.01. It holds 18 reactions and 29 genes.

1. ATP:erythritol 4-phosphotransferase
   ATP + Erythritol ⇌ ADP + D-Erythritol 4-phosphate  (cytosol)
   Genes: WP_002357138.1 or HMPREF1343_RS07930

2. Fructose-2, 6-Bisphosphate 2-Phosphatase, EC 3.1.3.46
   beta-D-fructofuranose 2,6-bisphosphate(4-) + H2O → D-Fructose 6-phosphate + phosphate  (cytosol)
   Genes: HMPREF1343_RS16670 or WP_002415851.1

3. ADP:D-fructose-6-phosphate 1-phosphotransferase
   ADP + D-Fructose 6-phosphate ⇌ AMP + D-Fructose 1,6-bisphosphate + H+  (cytosol)
   Genes: HMPREF1343_RS05840 or WP_002355101.1

4. ITP:D-fructose-6-phosphate 1-phosphotransferase
   D-Fructose 6-phosphate + ITP(3-) ⇌ D-Fructose 1,6-bisphosphate + H+ + IDP(3-)  (cytosol)
   Genes: HMPREF1343_RS14445

5. mannitol-1-phosphate 5-dehydrogenase, EC 1.1.1.17
   D-Mannitol 1-phosphate + NAD+ ⇌ D-Fructose 6-phosphate + H+ + NADH  (cytosol)
   Genes: (HMPREF1343_RS17445 or WP_002383679.1) or (HMPREF1343_RS17445 or WP_002383679.1)

6. Mannose-6-Phosphate Isomerase, EC 5.3.1.8
   D-Mannose 6-phosphate ⇌ D-Fructose 6-phosphate  (cytosol)
   Genes: WP_002356580.1 or HMPREF1343_RS11790

7. sorbitol-6-phosphate dehydrogenase, EC 1.1.1.140
   NAD+ + D-Sorbitol 6-phosphate ⇌ D-Fructose 6-phosphate + H+ + NADH  (cytosol)
   Genes: (WP_002355987.1 or HMPREF1343_RS07155) or (HMPREF1343_RS07155 or WP_002355987.1)

8. UTP:D-Fructose-6-Phosphate 1-Phosphotransferase
   D-Fructose 6-phosphate + UTP → D-Fructose 1,6-bisphosphate + H+ + UDP  (cytosol)
   Genes: HMPREF1343_RS14445

9. Fucokinase, EC 2.7.1.52
   ATP + L-fucose → ADP + L-Fucose 1-phosphate + H+  (cytosol)
   Genes: HMPREF1343_RS14220 or HMPREF1343_RS14340 or WP_002375928.1 or WP_002382994.1

10. Hexokinase (D-Mannose:ATP), EC 2.7.1.1, 2.7.1.7
   ATP + D-Mannose → ADP + H+ + D-Mannose 6-phosphate  (cytosol)

11. Phosphomannomutase, EC 5.4.2.8
   D-Mannose 1-phosphate ⇌ D-Mannose 6-phosphate  (cytosol)
   Genes: HMPREF1343_RS12500

12. salicylaldehyde:NAD+ oxidoreductase
   H2O + NAD+ + Salicylaldehyde ⇌ 2 H+ + NADH + Salicylic acid, o-Hydroxybenzoic acid  (cytosol)
   Genes: HMPREF1343_RS08920 or WP_002382160.1

13. xylose isomerase, EC 5.3.1.5
   D-glucose ⇌ D-Fructose  (cytosol)
   Genes: (HMPREF1343_RS18565 or WP_002382853.1) or (HMPREF1343_RS07475 or WP_002357685.1)

14. Hexokinase (D-Fructose:ATP), EC 2.7.1.1, 2.7.1.4
   ATP + D-Fructose → ADP + D-Fructose 6-phosphate + H+  (cytosol)

15. Ketohexokinase, EC 2.7.1.3
   ATP + D-Fructose → ADP + D-Fructose 1-phosphate + H+  (cytosol)
   Genes: HMPREF1343_RS16395

16. D-Fructose 1-Phosphate D-Glyceraldehyde-3-Phosphate-Lyase, EC 4.1.2.13
   D-Fructose 1-phosphate ⇌ Dihydroxyacetone phosphate + D-Glyceraldehyde  (cytosol)
   Genes: HMPREF1343_RS08845

17. Triokinase, EC 2.7.1.28
   ATP + D-Glyceraldehyde → ADP + Glyceraldehyde 3-phosphate + H+  (cytosol)
   Genes: HMPREF1343_RS18730 or HMPREF1343_RS11535 or WP_002382633.1

18. UTP:D-Tagatose 6-phosphate 1-phosphotransferase
   D-Tagatose 6-phosphate + UTP ⇌ H+ + D-Tagatose 1,6-biphosphate + UDP  (cytosol)
   Genes: HMPREF1343_RS14445

Genes: HMPREF1343_RS05840, WP_002355101.1, WP_002357138.1, HMPREF1343_RS07930, HMPREF1343_RS08845, HMPREF1343_RS16670, WP_002415851.1, HMPREF1343_RS14220, HMPREF1343_RS14340, WP_002375928.1, WP_002382994.1, HMPREF1343_RS14445, HMPREF1343_RS16395, HMPREF1343_RS17445, WP_002383679.1, WP_002356580.1, HMPREF1343_RS11790, HMPREF1343_RS12500, WP_002355987.1, HMPREF1343_RS07155, HMPREF1343_RS08920, WP_002382160.1, HMPREF1343_RS18730, HMPREF1343_RS11535, WP_002382633.1, HMPREF1343_RS18565, WP_002382853.1, HMPREF1343_RS07475, WP_002357685.1